matlab (sysbiolux/ISB705MetabolicNetworkModeling): genome-scale metabolic model of Homo sapiens
File matlab.mat in the GitHub repository sysbiolux/ISB705MetabolicNetworkModeling.

The model has 10600 reactions, 5835 metabolites and 2247 genes. Metabolites by compartment: cytosol 2125, extracellular space 1579, mitochondrion 690, endoplasmic reticulum 571, peroxisome 312, lysosome 234, Golgi apparatus 228, nucleus 95, mitochondrial intermembrane space 1.

Subsystems (reactions, genes):
- Transport, extracellular: 2652, 291
- Exchange/demand reaction: 1787, 3
- Fatty acid oxidation: 961, 90
- Drug metabolism: 573, 55
- Transport, mitochondrial: 453, 49
- Cholesterol metabolism: 242, 37
- Peptide metabolism: 242, 0
- Fatty acid synthesis: 239, 61
- Transport, endoplasmic reticular: 211, 16
- Bile acid synthesis: 185, 57
- Glycerophospholipid metabolism: 165, 120
- Nucleotide interconversion: 164, 112
- Transport, peroxisomal: 154, 14
- Miscellaneous: 152, 126
- Sphingolipid metabolism: 133, 127
- Transport, lysosomal: 105, 26
- Transport, golgi apparatus: 98, 13
- Tyrosine metabolism: 93, 54
- Eicosanoid metabolism: 93, 38
- Steroid metabolism: 90, 55
- Keratan sulfate degradation: 76, 11
- Transport, nuclear: 71, 4
- Glycosphingolipid metabolism: 71, 54
- Inositol phosphate metabolism: 65, 91
- Folate metabolism: 59, 15
- Glycine, serine, alanine, and threonine metabolism: 47, 29
- Blood group synthesis: 47, 13
- Vitamin A metabolism: 47, 41
- Methionine and cysteine metabolism: 46, 35
- Tryptophan metabolism: 45, 45
- Valine, leucine, and isoleucine metabolism: 45, 41
- Chondroitin synthesis: 45, 41
- Chondroitin sulfate degradation: 44, 10
- Glycolysis/gluconeogenesis: 42, 79
- Starch and sucrose metabolism: 42, 29
- Pentose phosphate pathway: 41, 23
- Arachidonic acid metabolism: 41, 48
- Arginine and proline metabolism: 40, 33
- Phosphatidylinositol phosphate metabolism: 40, 37
- Urea cycle: 40, 24
- Phenylalanine metabolism: 36, 33
- Pyrimidine catabolism: 34, 29
- Purine catabolism: 34, 30
- Aminosugar metabolism: 32, 31
- Pyruvate metabolism: 32, 42
- Lysine metabolism: 31, 43
- Heparan sulfate degradation: 27, 6
- NAD metabolism: 27, 29
- Androgen and estrogen synthesis and metabolism: 26, 46
- Fructose and mannose metabolism: 23, 31
- Keratan sulfate synthesis: 22, 20
- Pyrimidine synthesis: 21, 21
- Citric acid cycle: 20, 28
- Heme synthesis: 19, 10
- Ubiquinone synthesis: 18, 5
- O-glycan metabolism: 18, 24
- N-glycan synthesis: 18, 3
- Tetrahydrobiopterin metabolism: 18, 13
- Glutamate metabolism: 16, 16
- Glutathione metabolism: 16, 25
- Propanoate metabolism: 15, 43
- Cytochrome metabolism: 15, 16
- Purine synthesis: 15, 9
- Glyoxylate and dicarboxylate metabolism: 14, 29
- Galactose metabolism: 14, 18
- Histidine metabolism: 14, 20
- CoA synthesis: 14, 10
- Vitamin D metabolism: 13, 2
- Alanine and aspartate metabolism: 13, 14
- N-glycan degradation: 12, 11
- Biotin metabolism: 12, 2
- Dietary fiber binding: 12, 0
- Vitamin B6 metabolism: 11, 4
- Beta-Alanine metabolism: 10, 15
- Vitamin C metabolism: 10, 10
- Oxidative phosphorylation: 10, 101
- Vitamin B2 metabolism: 9, 10
- Triacylglycerol synthesis: 9, 21
- Linoleate metabolism: 9, 31
- Taurine and hypotaurine metabolism: 8, 6
- C5-branched dibasic acid metabolism: 8, 3
- Leukotriene metabolism: 8, 25
- ROS detoxification: 7, 4
- R group synthesis: 6, 0
- Thiamine metabolism: 6, 2
- N-glycan metabolism: 6, 6
- Hyaluronan metabolism: 5, 7
- Vitamin E metabolism: 5, 0
- Squalene and cholesterol synthesis: 5, 6
- Heme degradation: 4, 5
- CoA catabolism: 4, 7
- Butanoate metabolism: 3, 9
- D-alanine metabolism: 3, 3
- Limonene and pinene degradation: 3, 2
- Nucleotide salvage pathway: 3, 2
- Hippurate metabolism: 2, 0
- Xenobiotics metabolism: 2, 0
- Protein formation: 2, 0
- Vitamin B12 metabolism: 1, 0
- Alkaloid synthesis: 1, 1
- Nucleotide sugar metabolism: 1, 1
- Nucleotide metabolism: 1, 1
- Lipoate metabolism: 1, 1

Biomass reaction Generic Human Biomass Reaction: 20.6508 Water [cytosol] + 20.7045 Adenosine Triphosphate [cytosol] + 0.385872 L-Glutamate [cytosol] + 0.352607 L-Aspartate [cytosol] + 0.036117 Guanosine-5'-Triphosphate [cytosol] + 0.505626 L-Alanine [cytosol] + 0.279425 L-Asparagine [cytosol] + 0.046571 L-Cysteine [cytosol] + 0.325996 L-Glutamine [cytosol] + 0.538891 Glycine [cytosol] + 0.392525 L-Serine [cytosol] + 0.31269 L-Threonine [cytosol] + 0.592114 L-Lysine [cytosol] + 0.35926 L-Arginine [cytosol] + 0.153018 L-Methionine [cytosol] + 0.023315 1-Phosphatidyl-1D-Myo-Inositol [cytosol] + 0.039036 Cytidine-5'-Triphosphate [cytosol] + 0.154463 Phosphatidylcholine [cytosol] + 0.055374 Phosphatidylethanolamine [cytosol] + 0.020401 Cholesterol [cytosol] + 0.002914 Phosphatidylglycerol [cytosol] + 0.011658 Cardiolipin [cytosol] + 0.009898 Deoxyguanosine-5'-Triphosphate [nucleus] + 0.009442 Deoxycytidine-5'-Triphosphate [nucleus] + 0.013183 Deoxyadenosine Triphosphate [nucleus] + 0.053446 Uridine-5'-TrIphosphate [cytosol] + 0.013091 Deoxythymidine-5'-Triphosphate [nucleus] + 0.275194 D-Glucose 6-Phosphate [cytosol] + 0.126406 L-Histidine [cytosol] + 0.159671 L-Tyrosine [cytosol] + 0.286078 L-Isoleucine [cytosol] + 0.545544 L-Leucine [cytosol] + 0.013306 L-Tryptophan [cytosol] + 0.259466 L-Phenylalanine [cytosol] + 0.412484 L-Proline [cytosol] + 0.005829 Phosphatidylserine [cytosol] + 0.017486 Sphingomyelin [cytosol] + 0.352607 L-Valine [cytosol] => 20.6508 Proton [cytosol] + 20.6508 Adenosine Diphosphate [cytosol] + 20.6508 Orthophosphate [cytosol]

Biomass reaction Biomass maintenance reaction without replication precursors: 20.6508 Water + 20.7045 Adenosine Triphosphate + 0.38587 L-Glutamate + 0.35261 L-Aspartate + 0.036117 Guanosine-5'-Triphosphate + 0.50563 L-Alanine + 0.27942 L-Asparagine + 0.046571 L-Cysteine + 0.326 L-Glutamine + 0.53889 Glycine + 0.39253 L-Serine + 0.31269 L-Threonine + 0.59211 L-Lysine + 0.35926 L-Arginine + 0.15302 L-Methionine + 0.023315 1-Phosphatidyl-1D-Myo-Inositol + 0.039036 Cytidine-5'-Triphosphate + 0.15446 Phosphatidylcholine + 0.055374 Phosphatidylethanolamine + 0.020401 Cholesterol + 0.002914 Phosphatidylglycerol + 0.011658 Cardiolipin + 0.053446 Uridine-5'-TrIphosphate + 0.27519 D-Glucose 6-Phosphate + 0.12641 L-Histidine + 0.15967 L-Tyrosine + 0.28608 L-Isoleucine + 0.54554 L-Leucine + 0.013306 L-Tryptophan + 0.25947 L-Phenylalanine + 0.41248 L-Proline + 0.005829 Phosphatidylserine + 0.017486 Sphingomyelin + 0.35261 L-Valine => 20.6508 Proton + 20.6508 Adenosine Diphosphate + 20.6508 Orthophosphate